One subsystem of Model Exported from COBRA Toolbox (CarolinSchulte/bacteroid-metabolism), a genome-scale metabolic model of an organism or community that the file does not name: 1 reaction.

Boundary reactions, cytosol_0, both ways: GS_tag.

Subsystem: Sink